1393034.3 (emmamglass/ProbioticsAndWomensHealth): Glutathione metabolism
Organism: Atopobium deltae
3 reactions and 5 genes.
The model file names no subsystems; reactions are grouped by the subsystem or pathway that their identifiers have in BiGG, VMH, KEGG or MetaCyc, so a group may be only a fragment of its pathway.
Identifiers like pcat:Pcatena_13320 are KEGG genes, often of other species, which seem to stand in for this genome's matching genes.

- Cadaverine + S-Adenosylmethioninamine <=> Aminopropylcadaverine + H+ + 5-Methylthioadenosine in the cytosol. S-adenosylmethioninamine:cadaverine 3-aminopropyltransferase (EC 2.5.1.16), encoded by pcat:Pcatena_13320.
- R-S-Cysteinylglycine + H2O <=> R-S-Alanine + Glycine in the cytosol. Cytosol Aminopeptidase (EC 3.4.11.1, 3.4.11.2, 3.4.11.23), encoded by nit:NAL212_2064 or elm:ELI_3170 or lko:ABN16_09345 or rgn:RGna_02875.
- Cys-Gly + H2O <=> L-Cysteine + Glycine in the cytosol. L-cysteinylglycine dipeptidase (EC 3.4.11.1, 3.4.11.2, 3.4.11.23), encoded by nit:NAL212_2064 or elm:ELI_3170 or lko:ABN16_09345 or rgn:RGna_02875.